A KEGG organism pathway
Organism: Xanthomonas sp. CFBP 8445 (Prokaryotes > Bacteria > other Gammaproteobacteria > Xanthomonas)
Genes are placed on KEGG's reference pathway by orthology. The organism may not use every step.
Only part of this genome's gene assignments is listed here.

## Reactions
  L-Aspartate => 4-Phospho-L-aspartate. ATP + L-Aspartate <=> ADP + 4-Phospho-L-aspartate (R00480, EC 2.7.2.4). Catalysed by bifunctional aspartokinase / homoserine dehydrogenase 1: thrA (NUG21_11200).
  Sulfate => Adenylyl sulfate. ATP + Sulfate <=> Diphosphate + Adenylyl sulfate (R00529, EC 2.7.7.4). Catalysed by bifunctional enzyme CysN/CysC: cysN (NUG21_05550); sulfate adenylyltransferase subunit 2: cysD (NUG21_05545).
  (2S,4S)-4-Hydroxy-2,3,4,5-tetrahydrodipicolinate => 2,3,4,5-Tetrahydrodipicolinate. 2,3,4,5-Tetrahydrodipicolinate + NAD+ + H2O <=> (2S,4S)-4-Hydroxy-2,3,4,5-tetrahydrodipicolinate + NADH + H+ (R04198, EC 1.17.1.8). Catalysed by 4-hydroxy-tetrahydrodipicolinate reductase: dapB (NUG21_11005).
  (2S,4S)-4-Hydroxy-2,3,4,5-tetrahydrodipicolinate => 2,3,4,5-Tetrahydrodipicolinate. 2,3,4,5-Tetrahydrodipicolinate + NADP+ + H2O <=> (2S,4S)-4-Hydroxy-2,3,4,5-tetrahydrodipicolinate + NADPH + H+ (R04199, EC 1.17.1.8). Catalysed by 4-hydroxy-tetrahydrodipicolinate reductase: dapB.

This pathway is Monobactam biosynthesis - Xanthomonas sp. CFBP 8445.
KEGG pathway xab00261
Class: Metabolism > Biosynthesis of other secondary metabolites

Monobactams are beta-lactam antibiotics containing a monocyclic beta-lactam nucleus, which is structurally different from penicillin and cephalosporin core structures with another fused ring. This diagram shows biosynthesis of nocardicin A, a naturally occurring monobactam, via the pentapeptide formed by condensation of L-4-hydroxyphenylglycine (L-pHPG), L-arginine and L-serine. Other naturally occurring monobactams are also shown but the biosynthetic pathway is not yet fully characterized. Sulfazecin and other 3-aminomonobactamic acid derivatives are derived from serine or threonine, and tabtoxinine-beta-lactam is a phytotoxin. Aztreonam, a synthetic monobactam originally isolated as SQ 26,180 from Chromobacterium violaceum, is the first clinically used monobactam.
